bin78.mdl (vicru93/Community-scale-metabolic-modelling-in-AD): Reactions with no subsystem (part 2 of 2)
Organism: an organism or community that the file does not name
106 reactions and 251 genes.

41. stearoyl-1-acylglycerol-3-phosphate O-acyltransferase (rxn10213_c0), EC 2.3.1.51
   H+ + strcoa + 1-octadecanoyl-sn-glycerol 3-phosphate => CoA + 1,2-dioctadecanoyl-sn-glycerol 3-phosphate  (cytosol)
   Genes: bin78.fa_assembly.RAST.CDS.1037

42. 11-methyl-3-hydroxy-dodecanoyl-ACP hydro-lyase (rxn05398_c0), EC 4.2.1.0
   11-methyl-3-hydroxy-dodecanoyl-ACP <=> H2O + 11-methyl-trans-dodec-2-enoyl-ACP  (cytosol)
   Genes: bin78.fa_assembly.RAST.CDS.1079 and bin78.fa_assembly.RAST.CDS.1079_mRNA

43. 14-methyl-3-hydroxy-hexa-decanoyl-ACP hydro-lyase (rxn05381_c0), EC 4.2.1.0
   14-methyl-3-hydroxy-hexa-decanoyl-ACP <=> H2O + 14-methyl-trans-hexa-dec-2-enoyl-ACP  (cytosol)
   Genes: bin78.fa_assembly.RAST.CDS.1079 and bin78.fa_assembly.RAST.CDS.1079_mRNA

44. aminopeptidase (rxn12643_c0), EC 3.4.13.18
   H2O + Ala-Leu => L-Alanine + L-Leucine  (cytosol)
   Genes: (bin78.fa_assembly.RAST.CDS.736_mRNA and bin78.fa_assembly.RAST.CDS.736) or (bin78.fa_assembly.RAST.CDS.1165 and bin78.fa_assembly.RAST.CDS.1165_mRNA) or (bin78.fa_assembly.RAST.CDS.1507_mRNA and bin78.fa_assembly.RAST.CDS.1561_mRNA and bin78.fa_assembly.RAST.CDS.1561 and bin78.fa_assembly.RAST.CDS.1507) or bin78.fa_assembly.RAST.CDS.1800 or bin78.fa_assembly.RAST.CDS.1800

45. 15-methyl-3-hydroxy-hexa-decanoyl-ACP hydro-lyase (rxn05406_c0), EC 4.2.1.0
   15-methyl-3-hydroxy-hexa-decanoyl-ACP <=> H2O + 15-methyl-trans-hexa-dec-2-enoyl-ACP  (cytosol)
   Genes: bin78.fa_assembly.RAST.CDS.1079 and bin78.fa_assembly.RAST.CDS.1079_mRNA

46. acetyl-phosphate ammonia:thioredoxin disulfide oxidoreductase(glycine-forming) (rxn11676_c0), EC 1.21.4.2
   H2O + NH3 + Acetylphosphate + trdox => Phosphate + Glycine + H+ + trdrd  (cytosol)
   Genes: bin78.fa_assembly.RAST.CDS.1860 and bin78.fa_assembly.RAST.CDS.641 and bin78.fa_assembly.RAST.CDS.1859 and bin78.fa_assembly.RAST.CDS.1861 and bin78.fa_assembly.RAST.CDS.643 and bin78.fa_assembly.RAST.CDS.642

47. FACOAL170(anteiso) (rxn05251_c0), EC 6.2.1.3
   ATP + CoA + fa12 => PPi + AMP + fa12coa  (cytosol)
   Genes: bin78.fa_assembly.RAST.CDS.1030 and bin78.fa_assembly.RAST.CDS.1101_mRNA and bin78.fa_assembly.RAST.CDS.1101 and bin78.fa_assembly.RAST.CDS.1030_mRNA

48. anteisoheptadecanoyl-1-acylglycerol-3-phosphate O-acyltransferase (rxn10215_c0), EC 2.3.1.51
   fa12coa + 1-anteisoheptadecanoyl-sn-glycerol 3-phosphate => CoA + H+ + 1,2-dianteisoheptadecanoyl-sn-glycerol 3-phosphate  (cytosol)
   Genes: bin78.fa_assembly.RAST.CDS.1037

49. anteisoheptadecanoyl-phosphatidate cytidylyltransferase (rxn10221_c0), EC 2.7.7.41
   CTP + 1,2-dianteisoheptadecanoyl-sn-glycerol 3-phosphate => PPi + H+ + CDP-1,2-dianteisoheptadecanoylglycerol  (cytosol)
   Genes: bin78.fa_assembly.RAST.CDS.89 and bin78.fa_assembly.RAST.CDS.89_mRNA

50. anteisoheptadecanoyl-CDPdiacylglycerol-serine O-phosphatidyltransferase (rxn10227_c0), EC 2.7.8.8
   L-Serine + CDP-1,2-dianteisoheptadecanoylglycerol => CMP + 2 H+ + Dianteisoheptadecanoylphosphatidylserine  (cytosol)
   Genes: bin78.fa_assembly.RAST.CDS.680_mRNA and bin78.fa_assembly.RAST.CDS.680

51. anteisoheptadecanoyl-phosphatidylserine decarboxylase (rxn10233_c0), EC 4.1.1.65
   2 H+ + Dianteisoheptadecanoylphosphatidylserine => CO2 + Dianteisoheptadecanoylphosphatidylethanolamine  (cytosol)
   Genes: bin78.fa_assembly.RAST.CDS.679_mRNA and bin78.fa_assembly.RAST.CDS.679

52. anteisoheptadecanoyl-CDPdiacylglycerol:sn-glycerol-3-phosphate 3-phosphatidyltransferase (rxn10260_c0), EC 2.7.8.5
   Glycerol-3-phosphate + CDP-1,2-dianteisoheptadecanoylglycerol <=> CMP + Dianteisoheptadecanoylphosphatidylglycerophosphate  (cytosol)
   Genes: bin78.fa_assembly.RAST.CDS.1638_mRNA and bin78.fa_assembly.RAST.CDS.1638

53. anteisoheptadecanoyl-Phosphatidylglycerophosphate phosphohydrolase (rxn10266_c0), EC 3.1.3.27
   H2O + Dianteisoheptadecanoylphosphatidylglycerophosphate => Phosphate + H+ + Dianteisoheptadecanoylphosphatidylglycerol  (cytosol)
   Genes: bin78.fa_assembly.RAST.CDS.1730 and bin78.fa_assembly.RAST.CDS.1730_mRNA

54. 10-methyl-3-hydroxy-dodecanoyl-ACP hydro-lyase (rxn05373_c0), EC 4.2.1.0
   10-methyl-3-hydroxy-dodecanoyl-ACP <=> H2O + 10-methyl-trans-dodec-2-enoyl-ACP  (cytosol)
   Genes: bin78.fa_assembly.RAST.CDS.1079 and bin78.fa_assembly.RAST.CDS.1079_mRNA

55. 3-Oxooctodecanoyl-ACP:malonyl-[acyl-carrier-protein] C-acyltransferase (decarboxylating) (rxn05460_c0), EC 2.3.1.0
   hexadecanoyl-acp + Malonyl-acyl-carrierprotein- => CO2 + ACP + 3-Oxooctodecanoyl-ACP  (cytosol)
   Genes: bin78.fa_assembly.RAST.CDS.499 and bin78.fa_assembly.RAST.CDS.499_mRNA

56. 3-Hydroxyoctodecanoyl-ACP:NADP+ oxidoreductase (rxn05461_c0), EC 1.1.1.0
   NADPH + H+ + 3-Oxooctodecanoyl-ACP <=> NADP + 3-Hydroxyoctodecanoyl-ACP  (cytosol)
   Genes: bin78.fa_assembly.RAST.CDS.497

57. trans-Octodec-2-enoyl-ACP hydro-lyase (rxn05462_c0), EC 4.2.1.0
   3-Hydroxyoctodecanoyl-ACP <=> H2O + trans-Octodec-2-enoyl-ACP  (cytosol)
   Genes: bin78.fa_assembly.RAST.CDS.1079 and bin78.fa_assembly.RAST.CDS.1079_mRNA

58. isopentadecanoyl-lipoteichoic acid synthesis (n=24), linked, N-acetylglucosamine substituted (rxn10313_c0), EC 2.7.8.-
   24 UDP-N-acetylglucosamine + Isopentadecanoyllipoteichoic acid (n=24), linked, unsubstituted <=> 24 UDP + Isopentadecanoyllipoteichoic acid (n=24), linked, N-acetyl-D-glucosamine  (cytosol)
   Genes: bin78.fa_assembly.RAST.CDS.95_mRNA and bin78.fa_assembly.RAST.CDS.95

59. DNA synthesis (rxn05294_c0)
   0.516638 dATP + 0.516638 dGTP + 0.516638 dCTP + 0.516638 TTP => DNA + 2.06655 PPi  (cytosol)
   Genes: bin78.fa_assembly.RAST.CDS.1367 and bin78.fa_assembly.RAST.CDS.601 and bin78.fa_assembly.RAST.CDS.1631 and bin78.fa_assembly.RAST.CDS.470 and bin78.fa_assembly.RAST.CDS.977 and bin78.fa_assembly.RAST.CDS.520_mRNA and bin78.fa_assembly.RAST.CDS.1714_mRNA and bin78.fa_assembly.RAST.CDS.342 and bin78.fa_assembly.RAST.CDS.520 and bin78.fa_assembly.RAST.CDS.678 and bin78.fa_assembly.RAST.CDS.763_mRNA and bin78.fa_assembly.RAST.CDS.763 and bin78.fa_assembly.RAST.CDS.678_mRNA and bin78.fa_assembly.RAST.CDS.601_mRNA and bin78.fa_assembly.RAST.CDS.290_mRNA and bin78.fa_assembly.RAST.CDS.348 and bin78.fa_assembly.RAST.CDS.602_mRNA and bin78.fa_assembly.RAST.CDS.481 and bin78.fa_assembly.RAST.CDS.290 and bin78.fa_assembly.RAST.CDS.343_mRNA and bin78.fa_assembly.RAST.CDS.1631_mRNA and bin78.fa_assembly.RAST.CDS.602 and bin78.fa_assembly.RAST.CDS.1367_mRNA and bin78.fa_assembly.RAST.CDS.343 and bin78.fa_assembly.RAST.CDS.977_mRNA and bin78.fa_assembly.RAST.CDS.479 and bin78.fa_assembly.RAST.CDS.470_mRNA and bin78.fa_assembly.RAST.CDS.479_mRNA and bin78.fa_assembly.RAST.CDS.342_mRNA and bin78.fa_assembly.RAST.CDS.481_mRNA and bin78.fa_assembly.RAST.CDS.348_mRNA and bin78.fa_assembly.RAST.CDS.1486_mRNA and bin78.fa_assembly.RAST.CDS.1486 and bin78.fa_assembly.RAST.CDS.1714

60. FACOAL140(ISO) (rxn05247_c0), EC 6.2.1.3
   ATP + CoA + fa1 => PPi + AMP + fa1coa  (cytosol)
   Genes: bin78.fa_assembly.RAST.CDS.1030 and bin78.fa_assembly.RAST.CDS.1101_mRNA and bin78.fa_assembly.RAST.CDS.1101 and bin78.fa_assembly.RAST.CDS.1030_mRNA

61. isotetradecanoyl-1-acylglycerol-3-phosphate O-acyltransferase (rxn10216_c0), EC 2.3.1.51
   fa1coa + 1-isotetradecanoyl-sn-glycerol 3-phosphate => CoA + H+ + 1,2-diisotetradecanoyl-sn-glycerol 3-phosphate  (cytosol)
   Genes: bin78.fa_assembly.RAST.CDS.1037

62. isotetradecanoyl-phosphatidate cytidylyltransferase (rxn10222_c0), EC 2.7.7.41
   CTP + 1,2-diisotetradecanoyl-sn-glycerol 3-phosphate => PPi + H+ + CDP-1,2-diisotetradecanoylglycerol  (cytosol)
   Genes: bin78.fa_assembly.RAST.CDS.89 and bin78.fa_assembly.RAST.CDS.89_mRNA

63. isotetradecanoyl-CDPdiacylglycerol-serine O-phosphatidyltransferase (rxn10228_c0), EC 2.7.8.8
   L-Serine + CDP-1,2-diisotetradecanoylglycerol => CMP + 2 H+ + Diisotetradecanoylphosphatidylserine  (cytosol)
   Genes: bin78.fa_assembly.RAST.CDS.680_mRNA and bin78.fa_assembly.RAST.CDS.680

64. isotetradecanoyl-phosphatidylserine decarboxylase (rxn10234_c0), EC 4.1.1.65
   2 H+ + Diisotetradecanoylphosphatidylserine => CO2 + Diisotetradecanoylphosphatidylethanolamine  (cytosol)
   Genes: bin78.fa_assembly.RAST.CDS.679_mRNA and bin78.fa_assembly.RAST.CDS.679

65. isotetradecanoyl-CDPdiacylglycerol:sn-glycerol-3-phosphate 3-phosphatidyltransferase (rxn10261_c0), EC 2.7.8.5
   Glycerol-3-phosphate + CDP-1,2-diisotetradecanoylglycerol <=> CMP + Diisotetradecanoylphosphatidylglycerophosphate  (cytosol)
   Genes: bin78.fa_assembly.RAST.CDS.1638_mRNA and bin78.fa_assembly.RAST.CDS.1638

66. isotetradecanoyl-Phosphatidylglycerophosphate phosphohydrolase (rxn10267_c0), EC 3.1.3.27
   H2O + Diisotetradecanoylphosphatidylglycerophosphate => Phosphate + H+ + Diisotetradecanoylphosphatidylglycerol  (cytosol)
   Genes: bin78.fa_assembly.RAST.CDS.1730 and bin78.fa_assembly.RAST.CDS.1730_mRNA

67. FACOAL170(ISO) (rxn05252_c0), EC 6.2.1.3
   ATP + CoA + fa11 => PPi + AMP + fa11coa  (cytosol)
   Genes: bin78.fa_assembly.RAST.CDS.1030 and bin78.fa_assembly.RAST.CDS.1101_mRNA and bin78.fa_assembly.RAST.CDS.1101 and bin78.fa_assembly.RAST.CDS.1030_mRNA

68. isoheptadecanoyl-1-acylglycerol-3-phosphate O-acyltransferase (rxn10214_c0), EC 2.3.1.51
   fa11coa + 1-isoheptadecanoyl-sn-glycerol 3-phosphate => CoA + H+ + 1,2-diisoheptadecanoyl-sn-glycerol 3-phosphate  (cytosol)
   Genes: bin78.fa_assembly.RAST.CDS.1037

69. isoheptadecanoyl-phosphatidate cytidylyltransferase (rxn10220_c0), EC 2.7.7.41
   CTP + 1,2-diisoheptadecanoyl-sn-glycerol 3-phosphate => PPi + H+ + CDP-1,2-diisoheptadecanoylglycerol  (cytosol)
   Genes: bin78.fa_assembly.RAST.CDS.89 and bin78.fa_assembly.RAST.CDS.89_mRNA

70. isoheptadecanoyl-CDPdiacylglycerol-serine O-phosphatidyltransferase (rxn10226_c0), EC 2.7.8.8
   L-Serine + CDP-1,2-diisoheptadecanoylglycerol => CMP + 2 H+ + Diisoheptadecanoylphosphatidylserine  (cytosol)
   Genes: bin78.fa_assembly.RAST.CDS.680_mRNA and bin78.fa_assembly.RAST.CDS.680

71. isoheptadecanoyl-phosphatidylserine decarboxylase (rxn10232_c0), EC 4.1.1.65
   2 H+ + Diisoheptadecanoylphosphatidylserine => CO2 + Diisoheptadecanoylphosphatidylethanolamine  (cytosol)
   Genes: bin78.fa_assembly.RAST.CDS.679_mRNA and bin78.fa_assembly.RAST.CDS.679

72. isoheptadecanoyl-CDPdiacylglycerol:sn-glycerol-3-phosphate 3-phosphatidyltransferase (rxn10259_c0), EC 2.7.8.5
   Glycerol-3-phosphate + CDP-1,2-diisoheptadecanoylglycerol <=> CMP + Diisoheptadecanoylphosphatidylglycerophosphate  (cytosol)
   Genes: bin78.fa_assembly.RAST.CDS.1638_mRNA and bin78.fa_assembly.RAST.CDS.1638

73. isoheptadecanoyl-Phosphatidylglycerophosphate phosphohydrolase (rxn10265_c0), EC 3.1.3.27
   H2O + Diisoheptadecanoylphosphatidylglycerophosphate => Phosphate + H+ + Diisoheptadecanoylphosphatidylglycerol  (cytosol)
   Genes: bin78.fa_assembly.RAST.CDS.1730 and bin78.fa_assembly.RAST.CDS.1730_mRNA

74. 4-methyl-3-hydroxy-hexanoyl-ACP hydro-lyase (rxn05361_c0), EC 4.2.1.0
   4-methyl-3-hydroxy-hexanoyl-ACP <=> H2O + 4-methyl-trans-hex-2-enoyl-ACP  (cytosol)
   Genes: bin78.fa_assembly.RAST.CDS.1079 and bin78.fa_assembly.RAST.CDS.1079_mRNA

75. stearoyl-lipoteichoic acid synthesis (n=24), linked, N-acetylglucosamine substituted (rxn10309_c0), EC 2.7.8.-
   24 UDP-N-acetylglucosamine + Stearoyllipoteichoic acid (n=24), linked, unsubstituted <=> 24 UDP + Stearoyllipoteichoic acid (n=24), linked, N-acetyl-D-glucosamine  (cytosol)
   Genes: bin78.fa_assembly.RAST.CDS.95_mRNA and bin78.fa_assembly.RAST.CDS.95

76. FACOAL150(ISO) (rxn05249_c0), EC 6.2.1.3
   ATP + CoA + fa3 => PPi + AMP + fa3coa  (cytosol)
   Genes: bin78.fa_assembly.RAST.CDS.1030 and bin78.fa_assembly.RAST.CDS.1101_mRNA and bin78.fa_assembly.RAST.CDS.1101 and bin78.fa_assembly.RAST.CDS.1030_mRNA

77. isopentadecanoyl-1-acylglycerol-3-phosphate O-acyltransferase (rxn10217_c0), EC 2.3.1.51
   fa3coa + 1-isopentadecanoyl-sn-glycerol 3-phosphate => CoA + H+ + 1,2-diisopentadecanoyl-sn-glycerol 3-phosphate  (cytosol)
   Genes: bin78.fa_assembly.RAST.CDS.1037

78. isopentadecanoyl-phosphatidate cytidylyltransferase (rxn10223_c0), EC 2.7.7.41
   CTP + 1,2-diisopentadecanoyl-sn-glycerol 3-phosphate => PPi + H+ + CDP-1,2-diisopentadecanoylglycerol  (cytosol)
   Genes: bin78.fa_assembly.RAST.CDS.89 and bin78.fa_assembly.RAST.CDS.89_mRNA

79. isopentadecanoyl-CDPdiacylglycerol:sn-glycerol-3-phosphate 3-phosphatidyltransferase (rxn10262_c0), EC 2.7.8.5
   Glycerol-3-phosphate + CDP-1,2-diisopentadecanoylglycerol <=> CMP + Diisopentadecanoylphosphatidylglycerophosphate  (cytosol)
   Genes: bin78.fa_assembly.RAST.CDS.1638_mRNA and bin78.fa_assembly.RAST.CDS.1638

80. isopentadecanoyl-Phosphatidylglycerophosphate phosphohydrolase (rxn10268_c0), EC 3.1.3.27
   H2O + Diisopentadecanoylphosphatidylglycerophosphate => Phosphate + H+ + Diisopentadecanoylphosphatidylglycerol  (cytosol)
   Genes: bin78.fa_assembly.RAST.CDS.1730 and bin78.fa_assembly.RAST.CDS.1730_mRNA

81. isopentadecanoyl-CDPdiacylglycerol-serine O-phosphatidyltransferase (rxn10229_c0), EC 2.7.8.8
   L-Serine + CDP-1,2-diisopentadecanoylglycerol => CMP + 2 H+ + Diisopentadecanoylphosphatidylserine  (cytosol)
   Genes: bin78.fa_assembly.RAST.CDS.680_mRNA and bin78.fa_assembly.RAST.CDS.680

82. isopentadecanoyl-phosphatidylserine decarboxylase (rxn10235_c0), EC 4.1.1.65
   2 H+ + Diisopentadecanoylphosphatidylserine => CO2 + Diisopentadecanoylphosphatidylethanolamine  (cytosol)
   Genes: bin78.fa_assembly.RAST.CDS.679_mRNA and bin78.fa_assembly.RAST.CDS.679

83. isohexadecanoyl-lipoteichoic acid synthesis (n=24), linked, N-acetylglucosamine substituted (rxn10315_c0), EC 2.7.8.-
   24 UDP-N-acetylglucosamine + Isohexadecanoyllipoteichoic acid (n=24), linked, unsubstituted <=> 24 UDP + Isohexadecanoyllipoteichoic acid (n=24), linked, N-acetyl-D-glucosamine  (cytosol)
   Genes: bin78.fa_assembly.RAST.CDS.95_mRNA and bin78.fa_assembly.RAST.CDS.95

84. 1,4-alpha-glucan-branching enzyme (rxn05740_c0)
   Phosphate + Glycogen <=> Glucose-1-phosphate + glycogen(n-1)  (cytosol)
   Genes: bin78.fa_assembly.RAST.CDS.1390_mRNA and bin78.fa_assembly.RAST.CDS.1390

85. mRNA synthesis (rxn05295_c0)
   0.524496 ATP + 0.644609 GTP + 0.400378 CTP + 0.432409 UTP => mRNA + 2.00189 PPi  (cytosol)
   Genes: bin78.fa_assembly.RAST.CDS.314 and bin78.fa_assembly.RAST.CDS.1306 and bin78.fa_assembly.RAST.CDS.521 and bin78.fa_assembly.RAST.CDS.500 and bin78.fa_assembly.RAST.CDS.1306_mRNA and bin78.fa_assembly.RAST.CDS.729 and bin78.fa_assembly.RAST.CDS.500_mRNA and bin78.fa_assembly.RAST.CDS.729_mRNA and bin78.fa_assembly.RAST.CDS.521_mRNA and bin78.fa_assembly.RAST.CDS.314_mRNA and bin78.fa_assembly.RAST.CDS.1307_mRNA and bin78.fa_assembly.RAST.CDS.1307

86. myristoyl-lipoteichoic acid synthesis (n=24), linked, N-acetylglucosamine substituted (rxn10308_c0), EC 2.7.8.-
   24 UDP-N-acetylglucosamine + Myristoyllipoteichoic acid (n=24), linked, unsubstituted <=> 24 UDP + Myristoyllipoteichoic acid (n=24), linked, N-acetyl-D-glucosamine  (cytosol)
   Genes: bin78.fa_assembly.RAST.CDS.95_mRNA and bin78.fa_assembly.RAST.CDS.95

87. Cystathionine L-homocysteine-lyase (deaminating) (rxn00950_c0), EC 4.4.1.8
   H2O + Cystathionine => NH3 + Pyruvate + Homocysteine  (cytosol)
   Genes: bin78.fa_assembly.RAST.CDS.1518_mRNA and bin78.fa_assembly.RAST.CDS.1518 and bin78.fa_assembly.RAST.CDS.1424 and bin78.fa_assembly.RAST.CDS.1424_mRNA

88. UTP:pyruvate 2-O-phosphotransferase (rxn00460_c0), EC 2.7.1.40
   Pyruvate + UTP => UDP + Phosphoenolpyruvate + H+  (cytosol)
   Genes: bin78.fa_assembly.RAST.CDS.345_mRNA and bin78.fa_assembly.RAST.CDS.345

89. CTP:pyruvate 2-O-phosphotransferase (rxn00411_c0), EC 2.7.1.40
   Pyruvate + CTP => Phosphoenolpyruvate + H+ + CDP  (cytosol)
   Genes: bin78.fa_assembly.RAST.CDS.345_mRNA and bin78.fa_assembly.RAST.CDS.345

90. isotetradecanoyl-lipoteichoic acid synthesis (n=24), linked, N-acetylglucosamine substituted (rxn10312_c0), EC 2.7.8.-
   24 UDP-N-acetylglucosamine + Isotetradecanoyllipoteichoic acid (n=24), linked, unsubstituted <=> 24 UDP + Isotetradecanoyllipoteichoic acid (n=24), linked, N-acetyl-D-glucosamine  (cytosol)
   Genes: bin78.fa_assembly.RAST.CDS.95_mRNA and bin78.fa_assembly.RAST.CDS.95

91. palmitoyl-1-acylglycerol-3-phosphate O-acyltransferase (rxn10211_c0), EC 2.3.1.51
   Palmitoyl-CoA + 1-hexadecanoyl-sn-glycerol 3-phosphate => CoA + 1,2-dihexadecanoyl-sn-glycerol 3-phosphate  (cytosol)
   Genes: bin78.fa_assembly.RAST.CDS.1037

92. 4-amino-4-deoxy-alpha-L-arabinopyranosyl ditrans,octacis-undecaprenyl phosphate:lipid IVA 4-amino-4-deoxy-beta-L-arabinopyranosyltransferase (rxn16615_c0), EC 2.4.2.43
   Lipid IV(A) + Undecaprenyl phosphate alpha-L-Ara4N <=> (2Z,6Z,10Z,14Z,18Z,22Z,26Z,30Z,34E,38E)-3,7,11,15,19,23,27,31,35,39,43-undecamethyltetratetraconta-2,6,10,14,18,22,26,30,34,38,42-undecaen-1-yl phosphate + Lipid IIA  (cytosol)
   Genes: bin78.fa_assembly.RAST.CDS.409

93. trans,trans,cis-geranylgeranyl-diphosphate:isopentenyl-diphosphategeranylgeranylcistransferase (rxn14061_c0), EC 2.5.1.-, 2.5.1.31
   Isopentenyldiphosphate + trans,trans,cis-Geranylgeranyl diphosphate => PPi + H+ + ditrans,dicis-Pentaprenyl diphosphate  (cytosol)
   Genes: bin78.fa_assembly.RAST.CDS.90 and bin78.fa_assembly.RAST.CDS.90_mRNA

94. ditrans,dicis-pentaprenyl-diphosphate:isopentenyl-diphosphatepentaprenylcistransferase (rxn14333_c0), EC 2.5.1.-, 2.5.1.31
   Isopentenyldiphosphate + ditrans,dicis-Pentaprenyl diphosphate => PPi + H+ + ditrans,tricis-Hexaprenyl diphosphate  (cytosol)
   Genes: bin78.fa_assembly.RAST.CDS.90 and bin78.fa_assembly.RAST.CDS.90_mRNA

95. ditrans,tricis-hexaprenyl-diphosphate:isopentenyl-diphosphatehexaprenylcistransferase (rxn14334_c0), EC 2.5.1.-, 2.5.1.31
   Isopentenyldiphosphate + ditrans,tricis-Hexaprenyl diphosphate => PPi + H+ + ditrans,tetracis-Heptaprenyl diphosphate  (cytosol)
   Genes: bin78.fa_assembly.RAST.CDS.90 and bin78.fa_assembly.RAST.CDS.90_mRNA

96. ditrans,tetracis-heptaprenyl-diphosphate:isopentenyl-diphosphateheptaprenylcistransferase (rxn14040_c0), EC 2.5.1.-, 2.5.1.31
   Isopentenyldiphosphate + ditrans,tetracis-Heptaprenyl diphosphate => PPi + H+ + ditrans,pentacis-Octaprenyl diphosphate  (cytosol)
   Genes: bin78.fa_assembly.RAST.CDS.90 and bin78.fa_assembly.RAST.CDS.90_mRNA

97. ditrans,pentacis-octaprenyl-diphosphate:isopentenyl-diphosphateoctaprenylcistransferase (rxn14011_c0), EC 2.5.1.-, 2.5.1.31
   Isopentenyldiphosphate + ditrans,pentacis-Octaprenyl diphosphate => PPi + H+ + ditrans,hexacis-Nonaprenyl diphosphate  (cytosol)
   Genes: bin78.fa_assembly.RAST.CDS.90 and bin78.fa_assembly.RAST.CDS.90_mRNA

98. ditrans,hexacis-nonaprenyl-diphosphate:isopentenyl-diphosphatenonaprenylcistransferase (rxn13957_c0), EC 2.5.1.-, 2.5.1.31
   Isopentenyldiphosphate + ditrans,hexacis-Nonaprenyl diphosphate => PPi + H+ + all trans Decaprenyl diphosphate  (cytosol)
   Genes: bin78.fa_assembly.RAST.CDS.90 and bin78.fa_assembly.RAST.CDS.90_mRNA

99. di-trans,poly-cis-decaprenyl-diphosphate:isopentenyl-diphosphate undecaprenylcistransferase (rxn05030_c0), EC 2.5.1.-, 2.5.1.31
   Isopentenyldiphosphate + all trans Decaprenyl diphosphate => PPi + H+ + Bactoprenyl diphosphate  (cytosol)
   Genes: bin78.fa_assembly.RAST.CDS.90 and bin78.fa_assembly.RAST.CDS.90_mRNA

100. rxn04132 (rxn04132_c0)
   H2O + 5-Hydroxyisourate => CO2 + H+ + (R)-Allantoin  (cytosol)

101. rxn04133 (rxn04133_c0)
   H2O + 5-Hydroxyisourate => CO2 + H+ + Allantoin  (cytosol)

102. RXN-13329 (rxn23589_c0)
   NH3 + Glyoxalate => H2O + Iminoglycine  (cytosol)

103. rxn12008 (rxn12008_c0), EC 2.5.1.-
   all-trans-Heptaprenyl diphosphate + Isopentenyldiphosphate => Farnesylfarnesylgeraniol + PPi + H+  (cytosol)

104. stearoyl-cardiolipin synthase (rxn10336_c0)
   2 Phosphatidylglycerol dioctadecanoyl => Glycerol + Stearoylcardiolipin (B. subtilis)  (cytosol)

105. 3-(indol-3-yl)pyruvate:ferredoxin oxidoreductase (decarboxylating,CoA-indole-acetylating) (rxn07193_c0), EC 1.2.7.8
   CoA + Indolepyruvate + Oxidizedferredoxin <=> CO2 + S-2-(Indol-3-yl)acetyl-CoA + Reducedferredoxin  (cytosol)
   Genes: bin78.fa_assembly.RAST.CDS.373_mRNA and bin78.fa_assembly.RAST.CDS.682 and bin78.fa_assembly.RAST.CDS.681 and bin78.fa_assembly.RAST.CDS.374_mRNA and bin78.fa_assembly.RAST.CDS.682_mRNA and bin78.fa_assembly.RAST.CDS.681_mRNA and bin78.fa_assembly.RAST.CDS.373 and bin78.fa_assembly.RAST.CDS.374

106. hydrogen:ferredoxin oxidoreductase (rxn05759_c0), EC 1.12.99.-, 1.12.7.2
   2 H+ + 2 Reducedferredoxin <=> 2 Oxidizedferredoxin + H2  (cytosol)
   Genes: bin78.fa_assembly.RAST.CDS.550_mRNA and bin78.fa_assembly.RAST.CDS.550